One subsystem of Ochrobactrum_A_rhizosphaerae_MAG_03_testmultiplegenomes (TheMEMOLab/SalmonMicrobialGenomeAtlas_SMGA), a genome-scale metabolic model of an organism or community that the file does not name: 12 reactions and 9 genes.
The model file names no subsystems; reactions are grouped by the subsystem or pathway that their identifiers have in BiGG, VMH, KEGG or MetaCyc, so a group may be only a fragment of its pathway.

- H2O + GTP => Formamidopyrimidine nucleoside triphosphate in the cytosol. GTP 8 9 hydrolase (EC 3.5.4.16), encoded by Ochrobactrum_A_rhizosphaerae_MAG_03__testmultiplegenomes.RAST.CDS.52.
- H2O + Formamidopyrimidine nucleoside triphosphate <=> H+ + Formate + 2,5-Diaminopyrimidine nucleoside triphosphate in the cytosol. formamidopyrimidine nucleoside triphosphate amidohydrolase (EC 3.5.4.16), encoded by Ochrobactrum_A_rhizosphaerae_MAG_03__testmultiplegenomes.RAST.CDS.52.
- 2,5-Diaminopyrimidine nucleoside triphosphate <=> 2,5-Diamino-6-(5-triphosphoryl-3,4-trihydroxy-2-oxopentyl)- amino-4-oxopyrimidine in the cytosol. 2 5 Diaminopyrimidine nucleoside triphosphate mutase (EC 3.5.4.16), encoded by Ochrobactrum_A_rhizosphaerae_MAG_03__testmultiplegenomes.RAST.CDS.52 or Ochrobactrum_A_rhizosphaerae_MAG_03__testmultiplegenomes.RAST.CDS.2532.
- 2,5-Diamino-6-(5-triphosphoryl-3,4-trihydroxy-2-oxopentyl)- amino-4-oxopyrimidine => H2O + 2-Amino-4-hydroxy-6-(erythro-1,2,3-trihydroxypropyl)dihydropteridine triphosphate in the cytosol. 2 Amino 4 hydroxy 6 erythro 1 2 3 trihydroxypropyl dihydropteridine triphosphate hydrolase (EC 3.5.4.16), encoded by Ochrobactrum_A_rhizosphaerae_MAG_03__testmultiplegenomes.RAST.CDS.52.
- 3 H2O + 2-Amino-4-hydroxy-6-(erythro-1,2,3-trihydroxypropyl)dihydropteridine triphosphate => 3 H+ + 3 Phosphate + Dihydroneopterin in the cytosol. 2 Amino 4 hydroxy 6 erythro 1 2 3 trihydroxypropyl dihydropteridine triphosphate phosphohydrolase alkaline optimum (EC 3.1.3.1), encoded by Ochrobactrum_A_rhizosphaerae_MAG_03__testmultiplegenomes.RAST.CDS.2925.
- Dihydroneopterin <=> 6-hydroxymethyl dihydropterin + Glycolaldehyde in the cytosol. 2 amino 4 hydroxy 6 D erythro 1 2 3 trihydroxypropyl 7 8 dihydropteridine glycolaldehyde lyase (EC 4.1.2.25), encoded by Ochrobactrum_A_rhizosphaerae_MAG_03__testmultiplegenomes.RAST.CDS.263.
- 4-Aminobenzoate + 6-hydroxymethyl dihydropterin <=> H2O + Dihydropteroate in the cytosol. 2 amino 4 hydroxy 6 hydroxymethyl 7 8 dihydropteridine 4 aminobenzoate 2 amino 4 hydroxydihydropteridine 6 methenyltransferase (EC 2.5.1.15), encoded by Ochrobactrum_A_rhizosphaerae_MAG_03__testmultiplegenomes.RAST.CDS.262 or Ochrobactrum_A_rhizosphaerae_MAG_03__testmultiplegenomes.RAST.CDS.264.
- ATP + L-Glutamate + Dihydropteroate => H+ + ADP + Phosphate + 7,8-Dihydrofolate in the cytosol. 7 8 dihydropteroate L glutamate ligase ADP forming (EC 6.3.2.12, 6.3.2.17), encoded by Ochrobactrum_A_rhizosphaerae_MAG_03__testmultiplegenomes.RAST.CDS.3246 and Ochrobactrum_A_rhizosphaerae_MAG_03__testmultiplegenomes.RAST.CDS.3246.
- ATP + 6-hydroxymethyl dihydropterin => H+ + AMP + 6-hydroxymethyl-dihydropterin pyrophosphate in the cytosol. ATP 2 amino 4 hydroxy 6 hydroxymethyl 7 8 dihydropteridine 6 pyrophosphotransferase (EC 2.7.6.3), encoded by Ochrobactrum_A_rhizosphaerae_MAG_03__testmultiplegenomes.RAST.CDS.264.
- 4-Aminobenzoate + 6-hydroxymethyl-dihydropterin pyrophosphate => H+ + Diphosphate + Dihydropteroate in the cytosol. 2 amino 4 hydroxy 6 hydroxymethyl 7 8 dihydropteridine diphosphate 4 aminobenzoate 2 amino 4 hydroxydihydropteridine 6 methenyltransferase (EC 2.5.1.15), encoded by Ochrobactrum_A_rhizosphaerae_MAG_03__testmultiplegenomes.RAST.CDS.262 or Ochrobactrum_A_rhizosphaerae_MAG_03__testmultiplegenomes.RAST.CDS.264.
- L-Glutamine + Chorismate <=> L-Glutamate + 4-amino-4-deoxychorismate in the cytosol. chorismate L glutamine aminotransferase (EC 2.6.1.85), encoded by Ochrobactrum_A_rhizosphaerae_MAG_03__testmultiplegenomes.RAST.CDS.694.
- 4-amino-4-deoxychorismate => H+ + Pyruvate + 4-Aminobenzoate in the cytosol. 4 amino 4 deoxychorismate pyruvate lyase (EC 4.1.3.38), encoded by Ochrobactrum_A_rhizosphaerae_MAG_03__testmultiplegenomes.RAST.CDS.695.

Subsystem: Folate biosynthesis